Gut microbiome atlas model msp_0974c: Aminobenzoate degradation
Organism: Gemella sanguinis (metagenomic species pangenome msp_0974c)
3 reactions.
The model file names no subsystems; reactions are grouped by the subsystem or pathway that their identifiers have in BiGG, VMH, KEGG or MetaCyc, so a group may be only a fragment of its pathway.

reaction | equation | compartment | EC | gene rule | PMID
rxn02166: 4-Nitrophenyl phosphate phosphohydrolase | H2O + 4-Nitrophenyl phosphate => Phosphate + H+ + PNP | cytosol | 3.1.3.1, 3.1.3.2, 3.1.3.41 | - | -
rxn03869: Acylamide aminohydrolase | H2O + Benzamide => NH3 + Benzoate | cytosol | 3.5.1.4 | - | -
rxn03870: Nitrile aminohydrolase | 2 H2O + Cyanobenzene <=> NH3 + Benzoate | cytosol | 3.5.5.1 | - | -